bg11-EX_photon_e:127.48-control_30Context_Model (extrevaro/e-merlin): Photosynthesis
Organism: an organism or community that the file does not name
6 reactions and 76 genes.
The model file names no subsystems; reactions are grouped by the subsystem or pathway that their identifiers have in BiGG, VMH, KEGG or MetaCyc, so a group may be only a fragment of its pathway.

1. Mehler reaction (MEHLER), EC 1.6.3.2
   H+ + NADPH + 0.5 O2 => H2O + NADP+  (cytosol)
   Genes: SGL_RS11685 and SGL_RS14955

2. Cyclic Electron Flow (FQR)
   2 H+ [cytosol] + Plastoquinone [thylakoid lumen] + 2 Reduced ferredoxin [cytosol] => Plastoquinol [thylakoid lumen] + 2 Oxidized ferredoxin [cytosol]
   Genes: SGL_RS06050

3. Ferredoxin---NADP+ reductase (FNOR), EC 1.18.1.2
   H+ + NADP+ + 2 Reduced ferredoxin <=> NADPH + 2 Oxidized ferredoxin  (cytosol)
   Genes: (SGL_RS06260 and SGL_RS08960 and SGL_RS11630) or (SGL_RS08960 and SGL_RS10530 and SGL_RS11630) or (SGL_RS08960 and SGL_RS11630 and SGL_RS12135) or (SGL_RS08960 and SGL_RS11630 and SGL_RS13450)

4. Photosystem I (plastocyanin) (PSI)
   2 Plastocyanin(Cu+) [thylakoid lumen] + 2 Oxidized ferredoxin [cytosol] + 2 Light [cytosol] => 2 Plastocyanin(Cu2+) [thylakoid lumen] + 2 Reduced ferredoxin [cytosol]
   Genes: (SGL_RS02435 and SGL_RS02560 and SGL_RS02600 and SGL_RS03975 and SGL_RS04090 and SGL_RS06050 and SGL_RS06305 and SGL_RS06310 and SGL_RS09805 and SGL_RS09810 and SGL_RS09960 and SGL_RS11240 and SGL_RS12620 and SGL_RS12695 and SGL_RS17820 and SGL_RS17825) or (SGL_RS02435 and SGL_RS02560 and SGL_RS03975 and SGL_RS04090 and SGL_RS06050 and SGL_RS06305 and SGL_RS06310 and SGL_RS09805 and SGL_RS09810 and SGL_RS09960 and SGL_RS11240 and SGL_RS12620 and SGL_RS12695 and SGL_RS17240 and SGL_RS17820 and SGL_RS17825)

5. Cytochrome b6/f complex (CBFCu)
   2 H+ [cytosol] + Plastoquinol [thylakoid lumen] + 2 Plastocyanin(Cu2+) [thylakoid lumen] => 4 H+ [thylakoid lumen] + Plastoquinone [thylakoid lumen] + 2 Plastocyanin(Cu+) [thylakoid lumen]
   Genes: SGL_RS03465 and SGL_RS04660 and SGL_RS05230 and SGL_RS05235 and SGL_RS05240 and SGL_RS05245 and SGL_RS05250 and SGL_RS05875 and SGL_RS07315 and SGL_RS07320 and SGL_RS07605 and SGL_RS08580 and SGL_RS08585 and SGL_RS08590 and SGL_RS10475 and SGL_RS10620 and SGL_RS12650 and SGL_RS13200 and SGL_RS13205 and SGL_RS13610 and SGL_RS16365 and SGL_RS17175 and SGL_RS17600 and SGL_RS18155

6. Photosystem II (PSII)
   2 H+ [cytosol] + Plastoquinone [thylakoid lumen] + H2O [thylakoid lumen] + 2 Light [cytosol] => 2 H+ [thylakoid lumen] + Plastoquinol [thylakoid lumen] + 0.5 O2 [thylakoid lumen]
   Genes: SGL_RS01910 and SGL_RS02070 and SGL_RS02635 and SGL_RS02645 and SGL_RS03265 and SGL_RS04440 and SGL_RS04525 and SGL_RS04530 and SGL_RS04535 and SGL_RS04540 and SGL_RS04545 and SGL_RS07325 and SGL_RS07800 and SGL_RS08090 and SGL_RS08200 and SGL_RS08205 and SGL_RS09330 and SGL_RS10440 and SGL_RS11645 and SGL_RS11735 and SGL_RS11935 and SGL_RS12880 and SGL_RS13125 and SGL_RS14050 and SGL_RS14825 and SGL_RS16825 and SGL_RS18130

Genes: SGL_RS06050, SGL_RS03465, SGL_RS04660, SGL_RS05230, SGL_RS05235, SGL_RS05240, SGL_RS05245, SGL_RS05250, SGL_RS05875, SGL_RS07315, SGL_RS07320, SGL_RS07605, SGL_RS08580, SGL_RS08585, SGL_RS08590, SGL_RS10475, SGL_RS10620, SGL_RS12650, SGL_RS13200, SGL_RS13205, SGL_RS13610, SGL_RS16365, SGL_RS17175, SGL_RS17600, SGL_RS18155, SGL_RS06260, SGL_RS08960, SGL_RS11630, SGL_RS10530, SGL_RS12135, SGL_RS13450, SGL_RS01910, SGL_RS02070, SGL_RS02635, SGL_RS02645, SGL_RS03265, SGL_RS04440, SGL_RS04525, SGL_RS04530, SGL_RS04535, SGL_RS04540, SGL_RS04545, SGL_RS07325, SGL_RS07800, SGL_RS08090, SGL_RS08200, SGL_RS08205, SGL_RS09330, SGL_RS10440, SGL_RS11645, SGL_RS11735, SGL_RS11935, SGL_RS12880, SGL_RS13125, SGL_RS14050, SGL_RS14825, SGL_RS16825, SGL_RS18130, SGL_RS02435, SGL_RS02560, SGL_RS02600, SGL_RS03975, SGL_RS04090, SGL_RS06305, SGL_RS06310, SGL_RS09805, SGL_RS09810, SGL_RS09960, SGL_RS11240, SGL_RS12620, SGL_RS12695, SGL_RS17820, SGL_RS17825, SGL_RS17240, SGL_RS11685, SGL_RS14955